Co-Culture Model (esig626/Metabolic_Networks): Arginine and proline metabolism
Organism: an organism or community that the file does not name
20 reactions.
The model file names no subsystems; reactions are grouped by the subsystem or pathway that their identifiers have in BiGG, VMH, KEGG or MetaCyc, so a group may be only a fragment of its pathway.

1. Adenosylmethionine decarboxylase, EC 4.1.1.50
   S-Adenosyl-L-methionine + H+ <-> S-Adenosylmethioninamine + CO2  (cytoplasm)

2. Spermidine synthase, EC 2.5.1.16
   S-Adenosylmethioninamine + Putrescine <-> 5-Methylthioadenosine + H+ + Spermidine  (cytoplasm)

3. 5  methylthioadenosine phosphorylase, EC 2.4.2.28
   5-Methylthioadenosine + Phosphate <-> 5-Methylthio-5-deoxy-D-ribose 1-phosphate + Adenine  (cytoplasm)

4. 5-methylthioribose-1-phosphate isomerase, EC 5.3.1.23
   5-Methylthio-5-deoxy-D-ribose 1-phosphate <-> 5-Methylthio-5-deoxy-D-ribulose 1-phosphate  (cytoplasm)

5. 5-Methylthio-5-deoxy-D-ribulose 1-phosphate dehydratase, EC 4.2.1.109
   5-Methylthio-5-deoxy-D-ribulose 1-phosphate <-> 2,3-diketo-5-methylthio-1-phosphopentane + H2O  (cytoplasm)

6. 2,3-diketo-5-methylthio-1-phosphopentane degradation reaction
   2,3-diketo-5-methylthio-1-phosphopentane + H2O + O2 <-> 2-keto-4-methylthiobutyrate + Formate + 2 H+ + Phosphate  (cytoplasm)

7. 2-keto-4-methylthiobutyrate transamination
   2-keto-4-methylthiobutyrate + L-Glutamine + 2 H+ <-> L-Glutamate + L-Methionine  (cytoplasm)

8. Carbamoyl-phosphate synthase (glutamine-hydrolysing), EC 6.3.5.5
   2 ATP C10H12N5O13P3 + L-Glutamine + H2O + Bicarbonate <-> 2 ADP C10H12N5O10P2 + Carbamoyl phosphate + L-Glutamate + 2 H+ + Phosphate  (cytoplasm)

9. Argininosuccinate synthase, EC 6.3.4.5
   L-Aspartate + ATP C10H12N5O13P3 + L-Citrulline <-> AMP C10H12N5O7P + N(omega)-(L-Arginino)succinate + H+ + Diphosphate  (cytoplasm)

10. Argininosuccinate lyase, EC 4.3.2.1
   N(omega)-(L-Arginino)succinate <-> L-Arginine + Fumarate  (cytoplasm)

11. L-Proline,2-oxoglutarate:oxygen oxidoreductase (4-hydroxylating) (ER), EC 1.14.11, 1.14.11.2
   2-Oxoglutarate + O2 + L-Proline <-> Trans 4 Hydroxy L proline C5H9NO3 + CO2 + Succinate  (endoplasmic_reticulum)

12. L-glutamate 5-semialdehyde dehydratase (spontaneous)
   L-Glutamate 5-semialdehyde <-> 1-Pyrroline-5-carboxylate + H2O + H+  (cytoplasm)

13. Pyrroline-5-carboxylate reductase, EC 1.5.1.2
   1-Pyrroline-5-carboxylate + 2 H+ + NADPH <-> NADP+ + L-Proline  (cytoplasm)

14. Ornithine Decarboxylase, EC 4.1.1.17
   H+ + Ornithine <-> CO2 + Putrescine  (cytoplasm)

15. Putrescine:oxygen oxidoreductase (deaminating), EC 1.4.3.10, 1.4.3.22, 1.4.3.6
   H2O + O2 + Putrescine <-> 4-Aminobutanal + Hydrogen peroxide + Ammonium  (cytoplasm)

16. Aminobutyraldehyde dehydrogenase, EC 1.2.1.-, 1.2.1.19, 1.2.1.3
   4-Aminobutanal + H2O + NAD+ <-> 4-Aminobutanoate + 2 H+ + NADH  (cytoplasm)

17. Pyrroline-5-carboxylate reductase, mitochondria, EC 1.5.1.2
   1-Pyrroline-5-carboxylate + 2 H+ + NADPH <-> NADP+ + L-Proline  (mitochondrion)

18. Pyrroline-5-carboxylate reductase (m), EC 1.5.1.2, 1.5.99.8
   1-Pyrroline-5-carboxylate + 2 H+ + NADH <-> NAD+ + L-Proline  (mitochondrion)

19. Proline oxidase  NAD   mitochondrial, EC 1.5.1.2, 1.5.99.8
   NAD+ + L-Proline <-> 1-Pyrroline-5-carboxylate + 2 H+ + NADH  (mitochondrion)

20. Proline dehydrogenase (m), EC 1.5.-.-, 1.5.99.8
   FAD + L-Proline <-> 1-Pyrroline-5-carboxylate + FADH2 + H+  (mitochondrion)